Glutathione metabolism - Devosia sp. SD17-2
KEGG pathway devs00480
Organism: Devosia sp. SD17-2 (Prokaryotes > Bacteria > Alphaproteobacteria > Devosia)
The steps and any description are KEGG's general ones. This genome's genes are matched to them by orthology.
Only part of this genome's gene assignments is listed here.
Class: Metabolism > Metabolism of other amino acids

## Reactions
NADPH + Glutathione disulfide => NADP+ + Glutathione. 2 Glutathione + NADP+ <=> Glutathione disulfide + NADPH + H+ (R00115, EC 1.8.1.7). Catalysed by glutathione reductase (NADPH): gor (NYQ88_15680).
